One subsystem of 102611.3 (emmamglass/Bacterial_Pathogens_GENRE_Database), a genome-scale metabolic model of Helicobacter pylori J166: 3 reactions and 2 genes.
The model file names no subsystems; reactions are grouped by the subsystem or pathway that their identifiers have in BiGG, VMH, KEGG or MetaCyc, so a group may be only a fragment of its pathway.
The model names genes by KEGG entries, such as hmr:Hipma_0927. These are probably homologs, not this organism's own genes.

1. R07385, EC 3.1.4.4
   Plasmenylethanolamine + H2O <-> Aminoethanol + 2-Acyl-1-(1-alkenyl)-sn-glycero-3-phosphate + H+  (cytosol)
   Genes: hmr:Hipma_0927

2. Plasmanylcholine 2-acylhydrolase, EC 3.1.1.4
   1-Radyl-2-acyl-sn-glycero-3-phosphocholine + H2O <-> 1-Alkyl-sn-glycero-3-phosphocholine + Carboxylic acid + H+  (cytosol)
   Genes: hpi:hp908_0497

3. Plasmenylethanolamine 2-acylhydrolase, EC 3.1.1.4
   H2O + Plasmenylethanolamine <-> 1-Alkenylglycerophosphoethanolamine + Carboxylic acid + H+  (cytosol)
   Genes: hpi:hp908_0497

Subsystem: Ether lipid metabolism